One subsystem of 2702.423 (emmamglass/bacterialvaginosis_interactions), a genome-scale metabolic model of Gardnerella vaginalis: 3 reactions and 5 genes.
The model file names no subsystems; reactions are grouped by the subsystem or pathway that their identifiers have in BiGG, VMH, KEGG or MetaCyc, so a group may be only a fragment of its pathway.
Gene identifiers with a prefix, such as mah:MEALZ_2286, appear to be sequence matches in KEGG and can belong to other species.

reaction | equation | compartment | EC | gene rule | PMID
ammonium-hydroxide:NADP+ oxidoreductase | Nitrite + 3 NADH + 4 H+ => NH4OH + H2O + 3 NAD | cytosol | 1.7.1.4 | mah:MEALZ_2286 | -
reduced ferredoxin:dinitrogen oxidoreductase (ATP-hydrolysing) | N2 + 16 H2O + 16 ATP + 8 Reducedferredoxin <=> H2 + 16 ADP + 16 Phosphate + 2 NH3 + 6 H+ + 8 Oxidizedferredoxin | cytosol | 1.18.6.1 | cyp:PCC8801_1785 | -
ATP:carbamate phosphotransferase | Carbamate + ATP <=> ADP + Carbamoylphosphate | cytosol | 2.7.2.2 | gvg:HMPREF0421_20758 or gvg:HMPREF0421_20757 or haxi:HAALTHF_04080n | -

Subsystem: Nitrogen metabolism